G2R14 (sirno/niche_expansion_data): Transport, extracellular
Organism: an organism or community that the file does not name
28 reactions and 16 genes.
The model file names no subsystems; reactions are grouped by the subsystem or pathway that their identifiers have in BiGG, VMH, KEGG or MetaCyc, so a group may be only a fragment of its pathway.

reaction | equation | compartment | EC | gene rule | PMID
ACALDt: Acetaldehyde reversible transport | Acetaldehyde [extracellular space] <-> Acetaldehyde [cytosol] | several | - | none (spontaneous) | -
ACMANApts: N-acetyl-D-mannosamine transport via PTS | Phosphoenolpyruvate [cytosol] + N-Acetyl-D-mannosamine [extracellular space] -> N-Acetyl-D-mannosamine 6-phosphate [cytosol] + Pyruvate [cytosol] | several | - | SEED_fig_6666666_304744_peg_3748 | -
ALAt2r: L alanine reversible transport via proton symport | L-Alanine [extracellular space] + H+ [extracellular space] <-> L-Alanine [cytosol] + H+ [cytosol] | several | - | SEED_fig_6666666_304744_peg_1083 | -
ALAt4: Alanine-Sodium symporter | L-Alanine [extracellular space] + Sodium [extracellular space] -> L-Alanine [cytosol] + Sodium [cytosol] | several | - | SEED_fig_6666666_304744_peg_1083 | -
ARGt2r: L arganine reversible transport via proton symport | L-Arginine [extracellular space] + H+ [extracellular space] -> L-Arginine [cytosol] + H+ [cytosol] | several | - | SEED_fig_6666666_304744_peg_3718 | -
ARGt5r: ARGtiDF | L-Arginine [extracellular space] <-> L-Arginine [cytosol] | several | - | SEED_fig_6666666_304744_peg_1686 | -
BZt: Benzoate transport (diffusion) | Benzoate [extracellular space] <-> Benzoate [cytosol] | several | - | none (spontaneous) | -
CO2t: CO2 transporter via diffusion | CO2 [extracellular space] <-> CO2 [cytosol] | several | - | none (spontaneous) | -
COt: CO transporter via diffusion | Carbon monoxide [cytosol] <-> Carbon monoxide [extracellular space] | several | - | - | -
CRNt7: Carnitine/butyrobetaine antiporter | Gamma-butyrobetaine [cytosol] + L-Carnitine [extracellular space] -> L-Carnitine [cytosol] + Gamma-butyrobetaine [extracellular space] | several | - | - | -
DRIBabc: Deoxyribose transport via ABC system | ATP [cytosol] + H2O [cytosol] + Deoxyribose [extracellular space] -> ADP [cytosol] + H+ [cytosol] + Phosphate [cytosol] + Deoxyribose [cytosol] | several | - | SEED_fig_6666666_304744_peg_1116 and SEED_fig_6666666_304744_peg_3938 and SEED_fig_6666666_304744_peg_3939 | -
FRUpts2: Fructose transport via PEP:Pyr PTS (f6p generating) | Phosphoenolpyruvate [cytosol] + D-Fructose [extracellular space] -> D-Fructose 6-phosphate [cytosol] + Pyruvate [cytosol] | several | - | SEED_fig_6666666_304744_peg_3748 | -
GLYt2r: Glycine reversible transport via proton symport | Glycine [extracellular space] + H+ [extracellular space] <-> Glycine [cytosol] + H+ [cytosol] | several | - | SEED_fig_6666666_304744_peg_1083 | -
H2Ot: H2O transport via diffusion | H2O [extracellular space] <-> H2O [cytosol] | several | - | SEED_fig_6666666_304744_peg_1714 (can also be spontaneous) | -
H2St | Hydrogen sulfide [extracellular space] <-> Hydrogen sulfide [cytosol] | several | - | none (spontaneous) | -
Kt2r: Potassium reversible transport  via proton symport | H+ [extracellular space] + Potassium [extracellular space] -> H+ [cytosol] + Potassium [cytosol] | several | - | SEED_fig_6666666_304744_peg_222 or SEED_fig_6666666_304744_peg_712 | -
LYSt5r: LYStiDF | L-Lysine [extracellular space] <-> L-Lysine [cytosol] | several | - | SEED_fig_6666666_304744_peg_1686 | -
MALTPTabc: Maltopentaose transport via ABC system | ATP [cytosol] + H2O [cytosol] + Maltopentaose [extracellular space] -> ADP [cytosol] + H+ [cytosol] + Maltopentaose [cytosol] + Phosphate [cytosol] | several | - | SEED_fig_6666666_304744_peg_4100 | -
MALTTTRabc: Maltotetraose transport via ABC system | ATP [cytosol] + H2O [cytosol] + Maltotetraose [extracellular space] -> ADP [cytosol] + H+ [cytosol] + Maltotetraose [cytosol] + Phosphate [cytosol] | several | 3.6.3 | SEED_fig_6666666_304744_peg_4100 | -
NH4t: Ammonia reversible transport | Ammonium [extracellular space] <-> Ammonium [cytosol] | several | - | SEED_fig_6666666_304744_peg_2427 or SEED_fig_6666666_304744_peg_3955 (can also be spontaneous) | -
NOt: NO transport (diffusion) | Nitric oxide [extracellular space] <-> Nitric oxide [cytosol] | several | - | - | -
O2t: O2 transport  diffusion | O2 [extracellular space] <-> O2 [cytosol] | several | - | none (spontaneous) | -
ORNt: Ornithine transport via diffusion | Ornithine [extracellular space] <-> Ornithine [cytosol] | several | - | SEED_fig_6666666_304744_peg_1686 | -
PIt2r: Phosphate reversible transport via symport | H+ [extracellular space] + Phosphate [extracellular space] <-> H+ [cytosol] + Phosphate [cytosol] | several | - | SEED_fig_6666666_304744_peg_608 | -
PYDXNtr: Pyridoxine transport via diffusion | Pyridoxine [extracellular space] <-> Pyridoxine [cytosol] | several | - | - | -
SO4t4_2: SO4t4 2 | 2 Sodium [extracellular space] + Sulfate [extracellular space] -> 2 Sodium [cytosol] + Sulfate [cytosol] | several | - | SEED_fig_6666666_304744_peg_3346 | -
SPMDt3: Spermidine transport out via proton antiport | Spermidine [cytosol] + H+ [extracellular space] -> H+ [cytosol] + Spermidine [extracellular space] | several | - | SEED_fig_6666666_304744_peg_100 | -
SUCCt2r: Succinate transport via proton symport | H+ [extracellular space] + Succinate [extracellular space] <-> H+ [cytosol] + Succinate [cytosol] | several | - | - | -